Cardiolipin Biosynthesis CL(14:0/i-14:0/19:0/24:0) (PW204747)

Organism: Homo sapiens
Category: Metabolic

Summary
Cardiolipin (CL) is an important component of the inner mitochondrial membrane where it constitutes about 20% of the total lipid composition. It is essential for the optimal function of numerous enzymes that are involved in mitochondrial energy metabolism (Wikipedia). Cardiolipin biosynthesis occurs mainly in the mitochondria, but there also exists an alternative synthesis route for CDP-diacylglycerol that takes place in the endoplasmic reticulum. This second route may supplement this pathway. All membrane-localized enzymes are coloured dark green in the image. First, dihydroxyacetone phosphate (or glycerone phosphate) from glycolysis is used by the cytosolic enzyme glycerol-3-phosphate dehydrogenase [NAD(+)] to synthesize sn-glycerol 3-phosphate. Second, the mitochondrial outer membrane enzyme glycerol-3-phosphate acyltransferase esterifies an acyl-group to the sn-1 position of sn-glycerol 3-phosphate to form 1-acyl-sn-glycerol 3-phosphate (lysophosphatidic acid or LPA). Third, the enzyme 1-acyl-sn-glycerol-3-phosphate acyltransferase converts LPA into phosphatidic acid (PA or 1,2-diacyl-sn-glycerol 3-phosphate) by esterifying an acyl-group to the sn-2 position of the glycerol backbone. PA is then transferred to the inner mitochondrial membrane to continue cardiolipin synthesis. Fourth, magnesium-dependent phosphatidate cytidylyltransferase catalyzes the conversion of PA into CDP-diacylglycerol. Fifth, CDP-diacylglycerol--glycerol-3-phosphate 3-phosphatidyltransferase synthesizes phosphatidylglycerophosphate (PGP). Sixth, phosphatidylglycerophosphatase and protein-tyrosine phosphatase dephosphorylates PGP to form phosphatidylglycerol (PG). Last, cardiolipin synthase catalyzes the synthesis of cardiolipin by transferring a phosphatidyl group from a second CDP-diacylglycerol to PG. It requires a divalent metal cation cofactor.

References
PMID 16678169, PMID 21173190, PMID 22409430, PMID 16460752